AGORA2 Escherichia coli KTE76: Fatty acid biosynthesis
Organism: Escherichia coli KTE76
3 reactions and 2 genes.

1. 3-Hydroxy-OPC4-CoA :NAD+ Oxidoreductase (HOPC4OR)
   3-Hydroxy-OPC4-CoA + NAD+ ⇌ 3-Oxo-OPC4-CoA + H+ + NADH  (cytosol)
   Genes: A1UO_RS04630 or A1UO_RS12595

2. 3-Hydroxy-OPC6-CoA:NAD+ Oxidoreductase (HOPC6OR)
   3-Hydroxy-OPC6-CoA + NAD+ ⇌ 3-Oxo-OPC6-CoA + H+ + NADH  (cytosol)
   Genes: A1UO_RS12595 or A1UO_RS04630

3. 3-Hydroxy-OPC8-CoA:NAD+ Oxidoreductase (HOPC8OR)
   3-Hydroxy-OPC8-CoA + NAD+ ⇌ 3-Oxo-OPC8-CoA + H+ + NADH  (cytosol)
   Genes: A1UO_RS04630 or A1UO_RS12595

Genes: A1UO_RS04630, A1UO_RS12595